iETEC_1333 (pascalaldo/bigg_models_data): Glyoxylate Metabolism
Organism: an organism or community that the file does not name
4 reactions and 4 genes.

1. glyoxalate carboligase (GLXCL), EC 4.1.1.47
   2 Glyoxylate + H+ -> 2-Hydroxy-3-oxopropanoate + CO2  (cytosol)
   Genes: ETEC_0560

2. glycerate kinase (GLYCK), EC 2.7.1.31
   ATP + (R)-Glycerate -> ADP + 3-Phospho-D-glycerate + H+  (cytosol)
   Genes: ETEC_0566

3. Glycolate dehydrogenase (NAD) (GLYCLTDx), EC 1.1.1.26, 1.1.1.29, 1.1.1.79
   Glyoxylate + Nicotinamide adenine dinucleotide - reduced + H+ -> Nicotinamide adenine dinucleotide + Glycolate  (cytosol)
   Genes: ETEC_3797 or ETEC_1098

4. Glycolate dehydrogenase (NADP) (GLYCLTDy), EC 1.1.1.79
   Glyoxylate + Nicotinamide adenine dinucleotide phosphate - reduced + H+ -> Glycolate + Nicotinamide adenine dinucleotide phosphate  (cytosol)
   Genes: ETEC_1098 or ETEC_3797